One subsystem of Model Exported from COBRA Toolbox (hongzhonglu/yeast_GEM_multi_omics_analysis), a genome-scale metabolic model of Saccharomyces cerevisiae S288C: 8 reactions.

- 1-phosphatidyl-1D-myo-inositol (1-16:0, 2-16:1) (s_3118) <=> 1-phosphatidyl-1D-myo-inositol (1-16:0, 2-16:1) (s_3376) in the cytoplasm. 1-phosphatidyl-1D-myo-inositol (1-16:0, 2-16:1) transport, ER membrane-nucleus, no gene assigned.
- 1-phosphatidyl-1D-myo-inositol (1-16:1, 2-16:1) (s_3119) <=> 1-phosphatidyl-1D-myo-inositol (1-16:1, 2-16:1) (s_3378) in the cytoplasm. 1-phosphatidyl-1D-myo-inositol (1-16:1, 2-16:1) transport, ER membrane-nucleus, no gene assigned.
- 1-phosphatidyl-1D-myo-inositol (1-18:0, 2-16:1) (s_3120) <=> 1-phosphatidyl-1D-myo-inositol (1-18:0, 2-16:1) (s_3380) in the cytoplasm. 1-phosphatidyl-1D-myo-inositol (1-18:0, 2-16:1) transport, ER membrane-nucleus, no gene assigned.
- 1-phosphatidyl-1D-myo-inositol (1-18:1, 2-16:1) (s_3121) <=> 1-phosphatidyl-1D-myo-inositol (1-18:1, 2-16:1) (s_3382) in the cytoplasm. 1-phosphatidyl-1D-myo-inositol (1-18:1, 2-16:1) transport, ER membrane-nucleus, no gene assigned.
- 1-phosphatidyl-1D-myo-inositol (1-16:0, 2-18:1) (s_3122) <=> 1-phosphatidyl-1D-myo-inositol (1-16:0, 2-18:1) (s_3384) in the cytoplasm. 1-phosphatidyl-1D-myo-inositol (1-16:0, 2-18:1) transport, ER membrane-nucleus, no gene assigned.
- 1-phosphatidyl-1D-myo-inositol (1-16:1, 2-18:1) (s_3123) <=> 1-phosphatidyl-1D-myo-inositol (1-16:1, 2-18:1) (s_3386) in the cytoplasm. 1-phosphatidyl-1D-myo-inositol (1-16:1, 2-18:1) transport, ER membrane-nucleus, no gene assigned.
- 1-phosphatidyl-1D-myo-inositol (1-18:0, 2-18:1) (s_3124) <=> 1-phosphatidyl-1D-myo-inositol (1-18:0, 2-18:1) (s_3388) in the cytoplasm. 1-phosphatidyl-1D-myo-inositol (1-18:0, 2-18:1) transport, ER membrane-nucleus, no gene assigned.
- 1-phosphatidyl-1D-myo-inositol (1-18:1, 2-18:1) (s_3125) <=> 1-phosphatidyl-1D-myo-inositol (1-18:1, 2-18:1) (s_3390) in the cytoplasm. 1-phosphatidyl-1D-myo-inositol (1-18:1, 2-18:1) transport, ER membrane-nucleus, no gene assigned.

Subsystem: Transport [erm, n]